One subsystem of Path2Models BMID000000142011, a genome-scale metabolic model of Herbaspirillum seropedicae (strain SmR1): 6 reactions and 12 genes.
The model assigns no subsystems; reactions are grouped by the KEGG pathway of their KEGG reaction, so a group may be only a fragment of its pathway. Arrows are two-way because the pipeline did not curate directions.

1. L-glutamate:NAD+ oxidoreductase (deaminating), EC 1.4.1.2, 1.4.1.3, 1.4.1.4
   H2O + NAD(+) + L-glutamate ⇌ H(+) + NADH(2-) + NH4(+) + 2-oxoglutarate  (intracellular)
   Genes: Hsero_3858 or Hsero_3923 or Hsero_3924
   KEGG R00243

2. Taurine, 2-oxoglutarate:O2 oxidoreductase (sulfite-forming), EC 1.14.11.17
   CO(2) + ammonioacetaldehyde + succinate(2-) + HSO(3)(-) ⇌ 2-oxoglutarate + taurine + dioxygen  (intracellular)
   Genes: Hsero_4657 or MetaCyc_GCTT_4657_MONOMER
   KEGG R05320

3. (5-L-glutamyl)-peptide:taurine 5-glutamyltransferase, EC 2.3.2.2
   taurine + (5-L-Glutamyl)-peptide ⇌ a peptide + 5-Glutamyl-taurine  (intracellular)
   Genes: Hsero_1089 or Hsero_3781
   KEGG R01687

4. L-Alanine:NAD+ oxidoreductase (deaminating), EC 1.4.1.1
   H2O + L-alanine zwitterion + NAD(+) ⇌ H(+) + NADH(2-) + NH4(+) + pyruvate  (intracellular)
   Genes: Hsero_2093
   KEGG R00396

5. acetyl-CoA:phosphate acetyltransferase, EC 2.3.1.8
   CoA + acetyl phosphate(2-) ⇌ acetyl-CoA(4-) + phosphate  (intracellular)
   Genes: Hsero_2407 or MetaCyc_GCTT_263_MONOMER
   KEGG R00230

6. ATP:acetate phosphotransferase, EC 2.7.2.1, 2.7.2.15
   acetyl phosphate(2-) + ADP ⇌ acetate + ATP  (intracellular)
   Genes: Hsero_0264 or MetaCyc_GCTT_264_MONOMER
   KEGG R00315

Subsystem: Taurine and hypotaurine metabolism